# Cardiolipin Biosynthesis CL(18:1(9Z)/20:2(11Z,14Z)/22:6(4Z,7Z,10Z,13Z,16Z,19Z)/18:4(6Z,9Z,12Z,15Z)) (PW298395)

Organism: Mus musculus
Category: Metabolic
Propagated by homology from PW217024

## Description
Cardiolipin (CL) is an important component of the inner mitochondrial membrane where it constitutes about 20% of the total lipid composition. It is essential for the optimal function of numerous enzymes that are involved in mitochondrial energy metabolism (Wikipedia). Cardiolipin biosynthesis occurs mainly in the mitochondria, but there also exists an alternative synthesis route for CDP-diacylglycerol that takes place in the endoplasmic reticulum. This second route may supplement this pathway. All membrane-localized enzymes are coloured dark green in the image. First, dihydroxyacetone phosphate (or glycerone phosphate) from glycolysis is used by the cytosolic enzyme glycerol-3-phosphate dehydrogenase [NAD(+)] to synthesize sn-glycerol 3-phosphate. Second, the mitochondrial outer membrane enzyme glycerol-3-phosphate acyltransferase esterifies an acyl-group to the sn-1 position of sn-glycerol 3-phosphate to form 1-acyl-sn-glycerol 3-phosphate (lysophosphatidic acid or LPA). Third, the enzyme 1-acyl-sn-glycerol-3-phosphate acyltransferase converts LPA into phosphatidic acid (PA or 1,2-diacyl-sn-glycerol 3-phosphate) by esterifying an acyl-group to the sn-2 position of the glycerol backbone. PA is then transferred to the inner mitochondrial membrane to continue cardiolipin synthesis. Fourth, magnesium-dependent phosphatidate cytidylyltransferase catalyzes the conversion of PA into CDP-diacylglycerol. Fifth, CDP-diacylglycerol--glycerol-3-phosphate 3-phosphatidyltransferase synthesizes phosphatidylglycerophosphate (PGP). Sixth, phosphatidylglycerophosphatase and protein-tyrosine phosphatase dephosphorylates PGP to form phosphatidylglycerol (PG). Last, cardiolipin synthase catalyzes the synthesis of cardiolipin by transferring a phosphatidyl group from a second CDP-diacylglycerol to PG. It requires a divalent metal cation cofactor.

## Reactions among these elements
1. Dihydroxyacetone phosphate + NADH => Glycerol 3-phosphate + NAD; enzyme: Glycerol-3-phosphate dehydrogenase [NAD(+)], cytoplasmic (Gpd1)
2. Oleoyl-CoA + Glycerol 3-phosphate => Coenzyme A + LysoPA(18:1(9Z)/0:0); enzyme: Glycerol-3-phosphate acyltransferase (Gpam), glycerol-3-phosphate acyltransferase
3. LysoPA(18:1(9Z)/0:0) + Eicosadienoyl-CoA => Coenzyme A + PA(18:1(9Z)/20:2(11Z,14Z)); enzyme: 1-Acyl-sn-glycerol-3-phosphate acyltransferase epsilon

## Proteins
Glycerol-3-phosphate dehydrogenase [NAD(+)], cytoplasmic (Gpd1, P13707); Glycerol-3-phosphate dehydrogenase [NAD(+)], cytoplasmic (Gpd1, Q5DTS5); 1-Acyl-sn-glycerol-3-phosphate acyltransferase epsilon (Agpat5, Q9D1E8); 1-acyl-sn-glycerol-3-phosphate acyltransferase epsilon (Agpat5, Q8CGN6); Phosphatidate cytidylyltransferase 2 (Cds2, Q99L43); Phosphatidate cytidylyltransferase 2 (Cds2, Q6NSU1); CDP-diacylglycerol--glycerol-3-phosphate 3-phosphatidyltransferase, mitochondrial (Pgs1, Q8BHF7); CDP-diacylglycerol--glycerol-3-phosphate 3-phosphatidyltransferase, mitochondrial (Pgs1, Q8R4R7); Phosphatidylglycerophosphatase and protein-tyrosine phosphatase 1 (Ptpmt1, Q66GT5); Phosphatidylglycerophosphatase and protein-tyrosine phosphatase 1 (Ptpmt1, Q9D622); Glycerol-3-phosphate acyltransferase; Cardiolipin synthase

## Genes in the diagram
Gpam, Crls1

## Metabolites
Coenzyme A; Cytidine monophosphate; Cytidine triphosphate; Dihydroxyacetone phosphate; Eicosadienoyl-CoA; Glycerol 3-phosphate; Hydrogen Ion; LysoPA(18:1(9Z)/0:0); NAD; NADH; Oleoyl-CoA; PA(18:1(9Z)/20:2(11Z,14Z)); PG(16:0/16:0); Phosphate; Pyrophosphate; Water